One subsystem of Model Exported from COBRA Toolbox (emilpaulitz/PCM), a genome-scale metabolic model of an organism or community that the file does not name: 12 reactions and 6 genes.

1. pyridoxine 5'-phosphate:oxygen oxidoreductase
   O2, oxygen + Pyridoxine phosphate → Pyridoxal phosphate + Hydrogen peroxide  (chloroplast)
   Genes: ATZin9_5G48580
   Note: Imported from aragem model, gpr from Uniprot

2. pyridoxamine-5'-phosphate:oxygen oxidoreductase (deaminating)
   H2O, water + O2, oxygen + H+, proton + Pyridoxamine phosphate → Pyridoxal phosphate + Hydrogen peroxide + Ammonia  (chloroplast)
   Genes: ATZin9_5G48580
   Note: Imported from aragem model, gpr from Uniprot

3. pyridoxine:NADP+ 4-oxidoreductase
   Nicotinamide adenine dinucleotide phosphate + Pyridoxine → Nicotinamide adenine dinucleotide phosphate - reduced + H+, proton + Pyridoxal  (chloroplast)
   Genes: ATZin9_5G52050
   Note: Imported from aragem model, gpr from Uniprot

4. pyridoxine:NADP+ 4-oxidoreductase (reversible)
   Nicotinamide adenine dinucleotide phosphate - reduced + H+, proton + Pyridoxal → Nicotinamide adenine dinucleotide phosphate + Pyridoxine  (chloroplast)
   Genes: ATZin9_5G52050
   Note: Imported from aragem model, gpr from Uniprot

5. O-Phospho-4-hydroxy-L-threonine:2-oxoglutarate aminotransferase
   alpha-Ketoglutarate, 2-Oxoglutarate + H+, proton + O-Phospho-4-hydroxy-L-threonine → Glutamate + 2-Oxo-3-hydroxy-4-phosphobutanoate  (chloroplast)
   Genes: ATZin9_2G18930

6. O-Phospho-4-hydroxy-L-threonine:2-oxoglutarate aminotransferase (reversible)
   Glutamate + 2-Oxo-3-hydroxy-4-phosphobutanoate → alpha-Ketoglutarate, 2-Oxoglutarate + H+, proton + O-Phospho-4-hydroxy-L-threonine  (chloroplast)
   Genes: ATZin9_2G18930

7. O-Phospho-4-hydroxy-L-threonine:2-oxoglutarate aminotransferase
   alpha-Ketoglutarate, 2-Oxoglutarate + H+, proton + O-Phospho-4-hydroxy-L-threonine → Glutamate + 2-Oxo-3-hydroxy-4-phosphobutanoate  (chloroplast)
   Genes: ATZin9_4G42990

8. O-Phospho-4-hydroxy-L-threonine:2-oxoglutarate aminotransferase (reversible)
   Glutamate + 2-Oxo-3-hydroxy-4-phosphobutanoate → alpha-Ketoglutarate, 2-Oxoglutarate + H+, proton + O-Phospho-4-hydroxy-L-threonine  (chloroplast)
   Genes: ATZin9_4G42990

9. O-Phospho-4-hydroxy-L-threonine phospho-lyase (adding water) (reversible)
   Orthophosphate + 2 H+, proton + 4-Hydroxy-L-threonine → H2O, water + O-Phospho-4-hydroxy-L-threonine  (chloroplast)
   Genes: ATZin9_1G64740

10. O-Phospho-4-hydroxy-L-threonine phospho-lyase (adding water)
   H2O, water + O-Phospho-4-hydroxy-L-threonine → Orthophosphate + 2 H+, proton + 4-Hydroxy-L-threonine  (chloroplast)
   Genes: ATZin9_1G64740

11. O-Phospho-4-hydroxy-L-threonine phospho-lyase (adding water) (reversible)
   Orthophosphate + 2 H+, proton + 4-Hydroxy-L-threonine → H2O, water + O-Phospho-4-hydroxy-L-threonine  (chloroplast)
   Genes: ATZin9_4G37330

12. O-Phospho-4-hydroxy-L-threonine phospho-lyase (adding water)
   H2O, water + O-Phospho-4-hydroxy-L-threonine → Orthophosphate + 2 H+, proton + 4-Hydroxy-L-threonine  (chloroplast)
   Genes: ATZin9_4G37330

Subsystem: Vitamin B6 metabolism